One subsystem of Gut microbiome atlas model msp_0040, a genome-scale metabolic model of Bacteroides massiliensis (metagenomic species pangenome msp_0040): 17 reactions.
The model file names no subsystems; reactions are grouped by the subsystem or pathway that their identifiers have in BiGG, VMH, KEGG or MetaCyc, so a group may be only a fragment of its pathway.

reaction | equation | compartment | EC | gene rule | PMID
L-Tyrosine:2-oxoglutarate aminotransferase | 2-Oxoglutarate + L-Tyrosine <-> L-Glutamate + p-hydroxyphenylpyruvate | cytosol | 2.6.1.1, 2.6.1.1, 2.6.1.9, 2.6.1.5, 2.6.1.57, 2.6.1.9 | - | -
Chorismate hydroxymutase | Chorismate <-> Isochorismate | cytosol | 5.4.4.2, 5.4.99.6 | - | -
2-succinyl-5-enolpyruvyl-6-hydroxy-3-cyclohexene-1-carboxylate | 2-Oxoglutarate + H+ + Isochorismate -> CO2 + 2-Succinyl-5-enolpyruvyl-6-hydroxy-3-cyclohexene-1-carboxylate | cytosol | 2.2.1.9 | - | -
2-succinyl-6-hydroxy-2,4-cyclohexadiene-1-carboxylate synthase | 2-Succinyl-5-enolpyruvyl-6-hydroxy-3-cyclohexene-1-carboxylate -> Pyruvate + SHCHC | cytosol | 4.2.99.20 | - | -
O-succinylbenzoate-CoA synthase | SHCHC -> H2O + Succinylbenzoate | cytosol | 4.2.1.-, 4.2.1.113 | - | -
O-Succinylbenzoate:CoA ligase (AMP-forming) | ATP + CoA + H+ + Succinylbenzoate -> PPi + AMP + Succinylbenzoyl-CoA | cytosol | 6.2.1.26 | - | -
rxn05024 | H+ + Succinylbenzoyl-CoA -> H2O + 1,4-Dihydroxy-2-naphthoyl-CoA | cytosol | 4.1.3.36 | - | -
rxn05023 | H2O + 1,4-Dihydroxy-2-naphthoyl-CoA -> CoA + H+ + 1-4-Dihydroxy-2-naphthoate | cytosol | 3.1.2.- | - | -
rxn04673 | 1-4-Dihydroxy-2-naphthoate + Phytyl diphosphate -> CO2 + PPi + H+ + Demethylphylloquinone | cytosol | 2.5.1.- | - | -
rxn04674 | S-Adenosyl-L-methionine + Demethylphylloquinone -> S-Adenosyl-homocysteine + H+ + Vitamin K1 | cytosol | 2.1.1.- | - | -
3-demethylubiquinone-9 3-o-methyltransferase | S-Adenosyl-L-methionine + 2-Octaprenyl-3-methyl-5-hydroxy-6-methoxy-1,4-benzoquinone <-> S-Adenosyl-homocysteine + Ubiquinone-8 | cytosol | 2.1.1.64 | - | -
S-adenosyl-L-methionine:3-polyprenylcatechol 1-O-methyltransferase | S-Adenosyl-L-methionine + 3-Polyprenylcatechol <-> S-Adenosyl-homocysteine + 2-Polyprenyl-6-methoxyphenol | cytosol | 2.1.1.- | - | -
Octaprenyl-hydroxybenzoate decarboxylase | H+ + 3-Octaprenyl-4-hydroxybenzoate -> CO2 + 2-Octaprenylphenol | cytosol | 4.1.1.- | - | -
2-octaprenyl-6-hydroxyphenol methylase | S-Adenosyl-L-methionine + 2-Octaprenyl-6-hydroxyphenol -> S-Adenosyl-homocysteine + H+ + 2-Octaprenyl-6-methoxyphenol | cytosol | 2.1.1.64 | - | -
rxn03397 | S-Adenosyl-L-methionine + 2-Octaprenyl-6-methoxy-1,4-benzoquinone -> S-Adenosyl-homocysteine + H+ + 2-Octaprenyl-3-methyl-6-methoxy-1,4-benzoquinone | cytosol | 2.1.1.- | - | -
s-adenosylmethione:2-demethylmenaquinol methyltransferase | S-Adenosyl-L-methionine + H+ + 2dmmq7 -> S-Adenosyl-homocysteine + mql7 | cytosol | 2.1.1.- | - | -
rxn11642 | CO2 + 2-Polyprenylphenol <-> H+ + 4-Hydroxy-3-polyprenylbenzoate | cytosol | 4.1.1.- | - | -

Subsystem: Ubiquinone and other terpenoid-quinone biosynthesis